Path2Models BMID000000141036: C5-Branched dibasic acid metabolism
Organism: Nocardia cyriacigeorgica (strain GUH-2)
5 reactions and 9 genes.
The model assigns no subsystems; reactions are grouped by the KEGG pathway of their KEGG reaction, so a group may be only a fragment of its pathway. Arrows are two-way because the pipeline did not curate directions.

reaction | equation | compartment | EC | gene rule | PMID
R03898 | H2O + citraconate(2-) <=> D-erythro-3-methylmalate(2-) | intracellular | 4.2.1.35 | NOCYR_3930 or NOCYR_3931 | -
(2R,3S)-3-methylmalate:NAD+ oxidoreductase | NADH(2-) + CO(2) + 2-oxobutanoate <=> D-erythro-3-methylmalate(2-) + NAD(+) | intracellular | 1.1.1.85, 1.1.1.n5 | NOCYR_2095 or NOCYR_3938 | -
(R)-2-Methylmalate hydro-lyase | H2O + citraconate(2-) <=> D-citramalate(2-) | intracellular | 4.2.1.35 | NOCYR_3930 or NOCYR_3931 | -
pyruvate:pyruvate acetaldehydetransferase (decarboxylating) | H(+) + 2 pyruvate <=> CO(2) + 2-acetyllactate | intracellular | 2.2.1.6, 4.1.3.18 | NOCYR_3965 or NOCYR_3966 or NOCYR_5379 | -
Itaconate:CoA ligase (ADP-forming) | CoA + itaconate(2-) + ATP <=> itaconyl-CoA(5-) + ADP + phosphate | intracellular | 6.2.1.5 | NOCYR_4760 or NOCYR_4761 | -

Genes: NOCYR_3930, NOCYR_3931, NOCYR_2095, NOCYR_3938, NOCYR_3965, NOCYR_3966, NOCYR_5379, NOCYR_4760, NOCYR_4761